TCA Cycle (SMP0509688)

Organism: Escherichia coli O6:H1 (strain CFT073 / ATCC 700928 / UPEC)
Category: Metabolite Pathway / Metabolic
Propagated by homology from SMP0000802

Description
The citric acid cycle (also named tricarboxylic acid (TCA) cycle or the Krebs cycle), is a collection of 9 enzyme-catalyzed chemical reactions that occur in all living cells undergoing aerobic respiration. The citric acid cycle itself was officially identified in 1937 by Hans Adolf Krebs, who received the Nobel Prize for this discovery in 1953. In eukaryotes, the citric acid cycle occurs in the mitochondria. In prokaryotes, the TCA cycle occurs in the cytoplasm. The TCA cycle starts with acetyl-CoA, which is the “fuel†for the entire cycle. This important molecule comes from the breakdown of glycogen (a stored form of glucose), fats, and many amino acids. At beginning, acetyl-CoA first transfers its 2-carbon acetyl group to the 4-carbon acceptor compound called oxaloacetate to form the 6-carbon compound (citrate) for which the cycle is named. The resulting citrate will have numbers of chemical transformations, whereby it loses one carboxyl group (leading to the 5-carbon compound called alpha-ketoglutarate) and then a second carboxyl group (leading to the 4-carbon compound called succinate). Succinate molecule is further oxidized to fumarate, then malate and finally oxaloacetate. The regeneration of the 4-carbon oxaloacetate, allows the TCA cycle to continue. Oxidation step generates energy that is transferring energy-rich electrons for NAD+ to form NADH in TCA cycle. Each acetyl group will generate 3 NADH in TCA cycle.

References
PMID 9421904, PMID 1541275, PMID 9097039, PMID 8202364, PMID 9278503, PMID 16738553, PMID 9352899, PMID 3112144, PMID 8905232, PMID 6376123, PMID 6376124, PMID 6352260, PMID 3002435, PMID 9097040